Metabolic pathways - Nakaseomyces glabratus (part 1 of 7)
KEGG pathway cgr01100
Organism: Nakaseomyces glabratus (Eukaryotes > Fungi > Ascomycetes > Saccharomycetes)
Genes are placed on KEGG's reference pathway by orthology. The organism may not use every step.
Class: Pathway map

## Fatty acid biosynthesis, elongation (module M00083, complete in this genome)
1) Acetyl-[acyl-carrier protein] + Malonyl-[acyl-carrier protein] <=> Acetoacetyl-[acp]. Acetyl-[acyl-carrier protein] + Malonyl-[acyl-carrier protein] <=> Acetoacetyl-[acp] + CO2 + Acyl-carrier protein (R04355, EC 2.3.1.179, 2.3.1.86). Catalysed by fatty acid synthase subunit alpha, fungi type: GVI51_E05841 (2887355); 3-oxoacyl-[acyl-carrier-protein] synthase II: GVI51_J02805 (2889743).
2) Acetoacetyl-[acp] <=> (3R)-3-Hydroxybutanoyl-[acyl-carrier protein]. (3R)-3-Hydroxybutanoyl-[acyl-carrier protein] + NADP+ <=> Acetoacetyl-[acp] + NADPH + H+ (R04533, EC 1.1.1.100, 2.3.1.86). Catalysed by 3-oxoacyl-[acyl-carrier protein] reductase: GVI51_M12969 (2891199); fatty acid synthase subunit alpha, fungi type: GVI51_E05841.
3) (3R)-3-Hydroxybutanoyl-[acyl-carrier protein] <=> But-2-enoyl-[acyl-carrier protein]. (3R)-3-Hydroxybutanoyl-[acyl-carrier protein] <=> But-2-enoyl-[acyl-carrier protein] + H2O (R04428, EC 2.3.1.86, 4.2.1.-). Catalysed by fatty acid synthase subunit beta, fungi type: GVI51_D00407 (2887100); 3-hydroxyacyl-thioester dehydratase, fungi type: GVI51_J10681 (2889513).
4) But-2-enoyl-[acyl-carrier protein] <=> Butyryl-[acp]. Butyryl-[acp] + NADP+ <=> But-2-enoyl-[acyl-carrier protein] + NADPH + H+ (R04430, EC 2.3.1.86, 1.3.1.-). Catalysed by fatty acid synthase subunit beta, fungi type: GVI51_D00407; mitochondrial enoyl-[acyl-carrier protein] reductase / trans-2-enoyl-CoA reductase: GVI51_B04257 (2886666).
5) Butyryl-[acp] + Malonyl-[acyl-carrier protein] <=> 3-Oxohexanoyl-[acp]. Butyryl-[acp] + Malonyl-[acyl-carrier protein] <=> 3-Oxohexanoyl-[acp] + CO2 + Acyl-carrier protein (R04952, EC 2.3.1.179, 2.3.1.86). Catalysed by fatty acid synthase subunit alpha, fungi type: GVI51_E05841; 3-oxoacyl-[acyl-carrier-protein] synthase II: GVI51_J02805.
6) 3-Oxohexanoyl-[acp] <=> (3R)-3-Hydroxyhexanoyl-[acyl-carrier protein]. (3R)-3-Hydroxyhexanoyl-[acyl-carrier protein] + NADP+ <=> 3-Oxohexanoyl-[acp] + NADPH + H+ (R04953, EC 1.1.1.100, 2.3.1.86). Catalysed by 3-oxoacyl-[acyl-carrier protein] reductase: GVI51_M12969; fatty acid synthase subunit alpha, fungi type: GVI51_E05841.
7) (3R)-3-Hydroxyhexanoyl-[acyl-carrier protein] <=> trans-Hex-2-enoyl-[acp]. (3R)-3-Hydroxyhexanoyl-[acyl-carrier protein] <=> trans-Hex-2-enoyl-[acp] + H2O (R04954, EC 2.3.1.86, 4.2.1.-). Catalysed by fatty acid synthase subunit beta, fungi type: GVI51_D00407; 3-hydroxyacyl-thioester dehydratase, fungi type: GVI51_J10681.
8) trans-Hex-2-enoyl-[acp] <=> Hexanoyl-[acp]. Hexanoyl-[acp] + NADP+ <=> trans-Hex-2-enoyl-[acp] + NADPH + H+ (R04956, EC 2.3.1.86, 1.3.1.-). Catalysed by fatty acid synthase subunit beta, fungi type: GVI51_D00407; mitochondrial enoyl-[acyl-carrier protein] reductase / trans-2-enoyl-CoA reductase: GVI51_B04257.
9) Hexanoyl-[acp] + Malonyl-[acyl-carrier protein] <=> 3-Oxooctanoyl-[acp]. Hexanoyl-[acp] + Malonyl-[acyl-carrier protein] <=> 3-Oxooctanoyl-[acp] + CO2 + Acyl-carrier protein (R04957, EC 2.3.1.179, 2.3.1.86). Catalysed by fatty acid synthase subunit alpha, fungi type: GVI51_E05841; 3-oxoacyl-[acyl-carrier-protein] synthase II: GVI51_J02805.
10) 3-Oxooctanoyl-[acp] <=> (3R)-3-Hydroxyoctanoyl-[acyl-carrier protein]. (3R)-3-Hydroxyoctanoyl-[acyl-carrier protein] + NADP+ <=> 3-Oxooctanoyl-[acp] + NADPH + H+ (R04536, EC 1.1.1.100, 2.3.1.86). Catalysed by 3-oxoacyl-[acyl-carrier protein] reductase: GVI51_M12969; fatty acid synthase subunit alpha, fungi type: GVI51_E05841.
11) (3R)-3-Hydroxyoctanoyl-[acyl-carrier protein] <=> trans-Oct-2-enoyl-[acp]. (3R)-3-Hydroxyoctanoyl-[acyl-carrier protein] <=> trans-Oct-2-enoyl-[acp] + H2O (R04537, EC 2.3.1.86, 4.2.1.-). Catalysed by fatty acid synthase subunit beta, fungi type: GVI51_D00407; 3-hydroxyacyl-thioester dehydratase, fungi type: GVI51_J10681.
12) trans-Oct-2-enoyl-[acp] <=> Octanoyl-[acp]. Octanoyl-[acp] + NADP+ <=> trans-Oct-2-enoyl-[acp] + NADPH + H+ (R04959, EC 2.3.1.86, 1.3.1.-). Catalysed by fatty acid synthase subunit beta, fungi type: GVI51_D00407; mitochondrial enoyl-[acyl-carrier protein] reductase / trans-2-enoyl-CoA reductase: GVI51_B04257.
13) Octanoyl-[acp] + Malonyl-[acyl-carrier protein] <=> 3-Oxodecanoyl-[acp]. Octanoyl-[acp] + Malonyl-[acyl-carrier protein] <=> 3-Oxodecanoyl-[acp] + CO2 + Acyl-carrier protein (R04960, EC 2.3.1.179, 2.3.1.86). Catalysed by fatty acid synthase subunit alpha, fungi type: GVI51_E05841; 3-oxoacyl-[acyl-carrier-protein] synthase II: GVI51_J02805.
14) 3-Oxodecanoyl-[acp] <=> (3R)-3-Hydroxydecanoyl-[acyl-carrier protein]. (3R)-3-Hydroxydecanoyl-[acyl-carrier protein] + NADP+ <=> 3-Oxodecanoyl-[acp] + NADPH (R04534, EC 1.1.1.100, 2.3.1.86). Catalysed by 3-oxoacyl-[acyl-carrier protein] reductase: GVI51_M12969; fatty acid synthase subunit alpha, fungi type: GVI51_E05841.
15) (3R)-3-Hydroxydecanoyl-[acyl-carrier protein] <=> trans-Dec-2-enoyl-[acp]. (3R)-3-Hydroxydecanoyl-[acyl-carrier protein] <=> trans-Dec-2-enoyl-[acp] + H2O (R04535, EC 2.3.1.86, 4.2.1.-). Catalysed by fatty acid synthase subunit beta, fungi type: GVI51_D00407; 3-hydroxyacyl-thioester dehydratase, fungi type: GVI51_J10681.
16) trans-Dec-2-enoyl-[acp] <=> Decanoyl-[acp]. Decanoyl-[acp] + NADP+ <=> trans-Dec-2-enoyl-[acp] + NADPH + H+ (R04962, EC 2.3.1.86, 1.3.1.-). Catalysed by fatty acid synthase subunit beta, fungi type: GVI51_D00407; mitochondrial enoyl-[acyl-carrier protein] reductase / trans-2-enoyl-CoA reductase: GVI51_B04257.
17) Decanoyl-[acp] + Malonyl-[acyl-carrier protein] <=> 3-Oxododecanoyl-[acp]. Decanoyl-[acp] + Malonyl-[acyl-carrier protein] <=> 3-Oxododecanoyl-[acp] + CO2 + Acyl-carrier protein (R04963, EC 2.3.1.179, 2.3.1.86). Catalysed by fatty acid synthase subunit alpha, fungi type: GVI51_E05841; 3-oxoacyl-[acyl-carrier-protein] synthase II: GVI51_J02805.
18) 3-Oxododecanoyl-[acp] <=> (3R)-3-Hydroxydodecanoyl-[acyl-carrier protein]. (3R)-3-Hydroxydodecanoyl-[acyl-carrier protein] + NADP+ <=> 3-Oxododecanoyl-[acp] + NADPH + H+ (R04964, EC 1.1.1.100, 2.3.1.86). Catalysed by 3-oxoacyl-[acyl-carrier protein] reductase: GVI51_M12969; fatty acid synthase subunit alpha, fungi type: GVI51_E05841.
19) (3R)-3-Hydroxydodecanoyl-[acyl-carrier protein] <=> trans-Dodec-2-enoyl-[acp]. (3R)-3-Hydroxydodecanoyl-[acyl-carrier protein] <=> trans-Dodec-2-enoyl-[acp] + H2O (R04965, EC 2.3.1.86, 4.2.1.-). Catalysed by fatty acid synthase subunit beta, fungi type: GVI51_D00407; 3-hydroxyacyl-thioester dehydratase, fungi type: GVI51_J10681.
20) trans-Dodec-2-enoyl-[acp] <=> Dodecanoyl-[acyl-carrier protein]. Dodecanoyl-[acyl-carrier protein] + NADP+ <=> trans-Dodec-2-enoyl-[acp] + NADPH + H+ (R04725, EC 2.3.1.86, 1.3.1.-). Catalysed by fatty acid synthase subunit beta, fungi type: GVI51_D00407; mitochondrial enoyl-[acyl-carrier protein] reductase / trans-2-enoyl-CoA reductase: GVI51_B04257.
21) Dodecanoyl-[acyl-carrier protein] + Malonyl-[acyl-carrier protein] <=> 3-Oxotetradecanoyl-[acp]. Dodecanoyl-[acyl-carrier protein] + Malonyl-[acyl-carrier protein] <=> 3-Oxotetradecanoyl-[acp] + CO2 + Acyl-carrier protein (R04726, EC 2.3.1.179, 2.3.1.86). Catalysed by fatty acid synthase subunit alpha, fungi type: GVI51_E05841; 3-oxoacyl-[acyl-carrier-protein] synthase II: GVI51_J02805.
22) 3-Oxotetradecanoyl-[acp] <=> (3R)-3-Hydroxytetradecanoyl-[acyl-carrier protein]. (3R)-3-Hydroxytetradecanoyl-[acyl-carrier protein] + NADP+ <=> 3-Oxotetradecanoyl-[acp] + NADPH + H+ (R04566, EC 1.1.1.100, 2.3.1.86). Catalysed by 3-oxoacyl-[acyl-carrier protein] reductase: GVI51_M12969; fatty acid synthase subunit alpha, fungi type: GVI51_E05841.
23) (3R)-3-Hydroxytetradecanoyl-[acyl-carrier protein] <=> trans-Tetradec-2-enoyl-[acp]. (3R)-3-Hydroxytetradecanoyl-[acyl-carrier protein] <=> trans-Tetradec-2-enoyl-[acp] + H2O (R04568, EC 2.3.1.86, 4.2.1.-). Catalysed by fatty acid synthase subunit beta, fungi type: GVI51_D00407; 3-hydroxyacyl-thioester dehydratase, fungi type: GVI51_J10681.
24) trans-Tetradec-2-enoyl-[acp] <=> Tetradecanoyl-[acp]. Tetradecanoyl-[acp] + NADP+ <=> trans-Tetradec-2-enoyl-[acp] + NADPH + H+ (R04967, EC 2.3.1.86, 1.3.1.-). Catalysed by fatty acid synthase subunit beta, fungi type: GVI51_D00407; mitochondrial enoyl-[acyl-carrier protein] reductase / trans-2-enoyl-CoA reductase: GVI51_B04257.
25) Tetradecanoyl-[acp] + Malonyl-[acyl-carrier protein] <=> 3-Oxohexadecanoyl-[acp]. Tetradecanoyl-[acp] + Malonyl-[acyl-carrier protein] <=> 3-Oxohexadecanoyl-[acp] + CO2 + Acyl-carrier protein (R04968, EC 2.3.1.179, 2.3.1.86). Catalysed by fatty acid synthase subunit alpha, fungi type: GVI51_E05841; 3-oxoacyl-[acyl-carrier-protein] synthase II: GVI51_J02805.
26) 3-Oxohexadecanoyl-[acp] <=> (3R)-3-Hydroxypalmitoyl-[acyl-carrier protein]. (3R)-3-Hydroxypalmitoyl-[acyl-carrier protein] + NADP+ <=> 3-Oxohexadecanoyl-[acp] + NADPH + H+ (R04543, EC 1.1.1.100, 2.3.1.86). Catalysed by 3-oxoacyl-[acyl-carrier protein] reductase: GVI51_M12969; fatty acid synthase subunit alpha, fungi type: GVI51_E05841.
27) (3R)-3-Hydroxypalmitoyl-[acyl-carrier protein] <=> trans-Hexadec-2-enoyl-[acp]. (3R)-3-Hydroxypalmitoyl-[acyl-carrier protein] <=> trans-Hexadec-2-enoyl-[acp] + H2O (R04544, EC 2.3.1.86, 4.2.1.-). Catalysed by fatty acid synthase subunit beta, fungi type: GVI51_D00407; 3-hydroxyacyl-thioester dehydratase, fungi type: GVI51_J10681.
28) trans-Hexadec-2-enoyl-[acp] <=> Hexadecanoyl-[acp]. Hexadecanoyl-[acp] + NADP+ <=> trans-Hexadec-2-enoyl-[acp] + NADPH + H+ (R04970, EC 2.3.1.86, 1.3.1.-). Catalysed by fatty acid synthase subunit beta, fungi type: GVI51_D00407; mitochondrial enoyl-[acyl-carrier protein] reductase / trans-2-enoyl-CoA reductase: GVI51_B04257.

## Ergocalciferol biosynthesis, FPP => ergosterol/ergocalciferol (module M00102, complete in this genome)
1) trans,trans-Farnesyl diphosphate <=> Presqualene diphosphate. 2 trans,trans-Farnesyl diphosphate <=> Diphosphate + Presqualene diphosphate (R00702, EC 2.5.1.21). Catalysed by farnesyl-diphosphate farnesyltransferase: ERG9 (2891705).
2) Presqualene diphosphate <=> Squalene. Presqualene diphosphate + NADPH + H+ <=> Diphosphate + Squalene + NADP+ (R02872, EC 2.5.1.21). Catalysed by farnesyl-diphosphate farnesyltransferase: ERG9.
3) Squalene <=> (S)-2,3-Epoxysqualene. Squalene + Oxygen + [Reduced NADPH---hemoprotein reductase] <=> (S)-2,3-Epoxysqualene + [Oxidized NADPH---hemoprotein reductase] + H2O (R02874, EC 1.14.14.17). Catalysed by squalene monooxygenase: ERG1 (2887028).
4) (S)-2,3-Epoxysqualene <=> Lanosterol (R03199, EC 5.4.99.7). Catalysed by lanosterol synthase: GVI51_J10637 (2889511).
5) Lanosterol <=> 4,4-Dimethyl-5alpha-cholesta-8,14,24-trien-3beta-ol. Lanosterol + 3 [Reduced NADPH---hemoprotein reductase] + 3 Oxygen <=> 4,4-Dimethyl-5alpha-cholesta-8,14,24-trien-3beta-ol + Formate + 3 [Oxidized NADPH---hemoprotein reductase] + 4 H2O (R05640, EC 1.14.14.154). Catalysed by sterol 14alpha-demethylase: ERG11 (2887532).
6) 4,4-Dimethyl-5alpha-cholesta-8,14,24-trien-3beta-ol <=> 14-Demethyllanosterol. 14-Demethyllanosterol + NADP+ <=> 4,4-Dimethyl-5alpha-cholesta-8,14,24-trien-3beta-ol + NADPH + H+ (R05639, EC 1.3.1.70). Catalysed by Delta14-sterol reductase: GVI51_I02717 (2889143).
7) 14-Demethyllanosterol <=> 4alpha-Methylzymosterol-4-carboxylate. 14-Demethyllanosterol + 6 Ferrocytochrome b5 + 3 Oxygen + 6 H+ <=> 4alpha-Methylzymosterol-4-carboxylate + 6 Ferricytochrome b5 + 4 H2O (R07509, EC 1.14.18.9). Catalysed by methylsterol monooxygenase: GVI51_K04323 (2889999).
8) 4alpha-Methylzymosterol-4-carboxylate <=> 3-Keto-4-methylzymosterol. 4alpha-Methylzymosterol-4-carboxylate + NADP+ <=> 3-Keto-4-methylzymosterol + NADPH + H+ + CO2 (R07494, EC 1.1.1.170). Catalysed by sterol-4alpha-carboxylate 3-dehydrogenase (decarboxylating): GVI51_G00473 (2888099).
9) 3-Keto-4-methylzymosterol <=> 4alpha-Methylzymosterol. 3-Keto-4-methylzymosterol + NADPH + H+ <=> 4alpha-Methylzymosterol + NADP+ (R07495, EC 1.1.1.270). Catalysed by 3-keto steroid reductase: GVI51_M11473 (2891410).
10) 4alpha-Methylzymosterol <=> 4alpha-Carboxy-5alpha-cholesta-8,24-dien-3beta-ol. 4alpha-Methylzymosterol + 6 Ferrocytochrome b5 + 3 Oxygen + 6 H+ <=> 4alpha-Carboxy-5alpha-cholesta-8,24-dien-3beta-ol + 6 Ferricytochrome b5 + 4 H2O (R12403, EC 1.14.18.9). Catalysed by methylsterol monooxygenase: GVI51_K04323.
11) 4alpha-Carboxy-5alpha-cholesta-8,24-dien-3beta-ol <=> Zymosterone. 4alpha-Carboxy-5alpha-cholesta-8,24-dien-3beta-ol + NADP+ <=> Zymosterone + NADPH + H+ + CO2 (R12404, EC 1.1.1.170). Catalysed by sterol-4alpha-carboxylate 3-dehydrogenase (decarboxylating): GVI51_G00473.
12) Zymosterone <=> Zymosterol. Zymosterone + NADPH + H+ <=> Zymosterol + NADP+ (R12405, EC 1.1.1.270). Catalysed by 3-keto steroid reductase: GVI51_M11473.
13) Zymosterol <=> Fecosterol. S-Adenosyl-L-methionine + Zymosterol <=> S-Adenosyl-L-homocysteine + Fecosterol (R04427, EC 2.1.1.41). Catalysed by sterol 24-C-methyltransferase: ERG6 (2888522).
14) Fecosterol <=> Episterol (R07497). Catalysed by C-8 sterol isomerase: ERG2 (2891044).
15) Episterol <=> 5-Dehydroepisterol. Episterol + 2 Ferrocytochrome b5 + Oxygen + 2 H+ <=> 5-Dehydroepisterol + 2 Ferricytochrome b5 + 2 H2O (R07491, EC 1.14.19.20). Catalysed by Delta7-sterol 5-desaturase: ERG3 (2887958).
16) 5-Dehydroepisterol <=> Ergosta-5,7,22,24(28)-tetraen-3beta-ol. 5-Dehydroepisterol + NADPH + H+ + Oxygen <=> Ergosta-5,7,22,24(28)-tetraen-3beta-ol + NADP+ + 2 H2O (R07506, EC 1.14.19.41). Catalysed by sterol 22-desaturase: ERG5 (2891731).
17) Ergosta-5,7,22,24(28)-tetraen-3beta-ol <=> Ergosterol. Ergosterol + NADP+ <=> Ergosta-5,7,22,24(28)-tetraen-3beta-ol + NADPH + H+ (R05641, EC 1.3.1.71). Catalysed by Delta24(24(1))-sterol reductase: ERG4 (2886295).
18) Ergosterol <=> Vitamin D2. Ergosterol + hn <=> Vitamin D2 (R03677). Non-enzymatic.

## N-glycan precursor biosynthesis (module M00055, complete in this genome)
1) Dolichyl phosphate <=> N-Acetyl-D-glucosaminyldiphosphodolichol. UDP-N-acetyl-alpha-D-glucosamine + Dolichyl phosphate <=> UMP + N-Acetyl-D-glucosaminyldiphosphodolichol (R05969, EC 2.7.8.15). Catalysed by UDP-N-acetylglucosamine--dolichyl-phosphate N-acetylglucosaminephosphotransferase: GVI51_C01485 (2886834).
2) N-Acetyl-D-glucosaminyldiphosphodolichol <=> N,N'-Chitobiosyldiphosphodolichol. UDP-N-acetyl-D-glucosamine + N-Acetyl-D-glucosaminyldiphosphodolichol <=> UDP + N,N'-Chitobiosyldiphosphodolichol (R05970, EC 2.4.1.141). Catalysed by beta-1,4-N-acetylglucosaminyltransferase: GVI51_D06259 (2886968); beta-1,4-N-acetylglucosaminyltransferase: GVI51_E03905 (2887310).
3) N,N'-Chitobiosyldiphosphodolichol <=> (GlcNAc)2 (Man)1 (PP-Dol)1. GDP-D-mannose + N,N'-Chitobiosyldiphosphodolichol <=> GDP + G00003 (R05972, EC 2.4.1.142). Catalysed by beta-1,4-mannosyltransferase: GVI51_K12177 (2889981).
4) (GlcNAc)2 (Man)1 (PP-Dol)1 <=> (GlcNAc)2 (Man)2 (PP-Dol)1. GDP-D-mannose + G00003 <=> GDP + G00004 (R05973, EC 2.4.1.132). Catalysed by alpha-1,3/alpha-1,6-mannosyltransferase: GVI51_M05687 (2891643).
5) (GlcNAc)2 (Man)2 (PP-Dol)1 <=> (GlcNAc)2 (Man)3 (PP-Dol)1. GDP-D-mannose + G00004 <=> GDP + G00005 (R06238, EC 2.4.1.257). Catalysed by alpha-1,3/alpha-1,6-mannosyltransferase: GVI51_M05687.
6) (GlcNAc)2 (Man)3 (PP-Dol)1 <=> (GlcNAc)2 (Man)4 (PP-Dol)1. G00005 + GDP-D-mannose <=> G10526 + GDP (R06127, EC 2.4.1.131). Catalysed by alpha-1,2-mannosyltransferase: GVI51_D01001 (2887168).
7) (GlcNAc)2 (Man)4 (PP-Dol)1 <=> (GlcNAc)2 (Man)5 (PP-Dol)1. G10526 + GDP-D-mannose <=> G00006 + GDP (R06128, EC 2.4.1.131). Catalysed by alpha-1,2-mannosyltransferase: GVI51_D01001.
8) (GlcNAc)2 (Man)5 (PP-Dol)1 <=> (GlcNAc)2 (Man)6 (PP-Dol)1. Dolichyl phosphate D-mannose + G00006 <=> Dolichyl phosphate + G10595 (R06258, EC 2.4.1.258). Catalysed by alpha-1,3-mannosyltransferase: GVI51_A04433 (2886386).
9) (GlcNAc)2 (Man)6 (PP-Dol)1 <=> (GlcNAc)2 (Man)7 (PP-Dol)1. Dolichyl phosphate D-mannose + G10595 <=> Dolichyl phosphate + G10596 (R06259, EC 2.4.1.259). Catalysed by alpha-1,2-mannosyltransferase: GVI51_K04851 (2890500).
10) (GlcNAc)2 (Man)7 (PP-Dol)1 <=> (GlcNAc)2 (Man)8 (PP-Dol)1. Dolichyl phosphate D-mannose + G10596 <=> Dolichyl phosphate + G10597 (R06260, EC 2.4.1.260). Catalysed by alpha-1,6-mannosyltransferase: GVI51_M10747 (2891380).
11) (GlcNAc)2 (Man)8 (PP-Dol)1 <=> (GlcNAc)2 (Man)9 (PP-Dol)1. Dolichyl phosphate D-mannose + G10597 <=> Dolichyl phosphate + G00007 (R06261, EC 2.4.1.261). Catalysed by alpha-1,2-mannosyltransferase: GVI51_K04851.
12) From the substrate of step 1: Dolichyl phosphate <=> Dolichyl beta-D-glucosyl phosphate. UDP-glucose + Dolichyl phosphate <=> UDP + Dolichyl beta-D-glucosyl phosphate (R01005, EC 2.4.1.117). Catalysed by dolichyl-phosphate beta-glucosyltransferase: ALG5 (2887416).
13) Dolichyl beta-D-glucosyl phosphate + (GlcNAc)2 (Man)9 (PP-Dol)1 <=> (Glc)1 (GlcNAc)2 (Man)9 (PP-Dol)1. Dolichyl D-glucosyl phosphate + G00007 <=> Dolichyl phosphate + G10598 (R06262, EC 2.4.1.267). Catalysed by alpha-1,3-glucosyltransferase: GVI51_E02409 (2887464).
14) (Glc)1 (GlcNAc)2 (Man)9 (PP-Dol)1 <=> (Glc)2 (GlcNAc)2 (Man)9 (PP-Dol)1. Dolichyl D-glucosyl phosphate + G10598 <=> Dolichyl phosphate + G10599 (R06263, EC 2.4.1.265). Catalysed by alpha-1,3-glucosyltransferase: GVI51_L10395 (2891072).
15) (Glc)2 (GlcNAc)2 (Man)9 (PP-Dol)1 <=> (Glc)3 (GlcNAc)2 (Man)9 (PP-Dol)1. Dolichyl D-glucosyl phosphate + G10599 <=> Dolichyl phosphate + G00008 (R06264, EC 2.4.1.256). Catalysed by alpha-1,2-glucosyltransferase: GVI51_L06435 (2890660).

## Citrate cycle (TCA cycle, Krebs cycle) (module M00009, complete in this genome)
1) Acetyl-CoA + Oxaloacetate <=> Citrate. Citrate + CoA <=> Acetyl-CoA + H2O + Oxaloacetate (R00351, EC 2.3.3.1). Catalysed by citrate synthase: GVI51_B03575 (2886513), GVI51_H03795 (2888584), GVI51_L09031 (2891102).
2) Citrate <=> Isocitrate. Citrate <=> cis-Aconitate + H2O (R01325, EC 4.2.1.3). Catalysed by aconitate hydratase: ACO1 (2887143). Then: Isocitrate <=> cis-Aconitate + H2O (R01900, EC 4.2.1.3). Catalysed by aconitate hydratase: ACO1. Alternatively: Citrate <=> Isocitrate (R01324, EC 4.2.1.3). Catalysed by aconitate hydratase: ACO1.
3) Isocitrate <=> 2-Oxoglutarate. Isocitrate + NADP+ <=> Oxalosuccinate + NADPH + H+ (R01899, EC 1.1.1.42). Catalysed by isocitrate dehydrogenase: GVI51_B04829 (2886496), IDP1 (2887212), GVI51_H03443 (2888820). Then: Oxalosuccinate <=> 2-Oxoglutarate + CO2 (R00268, EC 1.1.1.42). Catalysed by isocitrate dehydrogenase: GVI51_B04829, IDP1, GVI51_H03443. Alternatively: Isocitrate + NADP+ <=> 2-Oxoglutarate + CO2 + NADPH + H+ (R00267, EC 1.1.1.42). Catalysed by isocitrate dehydrogenase: GVI51_B04829, IDP1, GVI51_H03443. Alternatively: Isocitrate + NAD+ <=> 2-Oxoglutarate + CO2 + NADH + H+ (R00709, EC 1.1.1.41). Catalysed by isocitrate dehydrogenase (NAD+): IDH1 (2887990), IDH2 (2889192).
4) 2-Oxoglutarate + Enzyme N6-(lipoyl)lysine => [Dihydrolipoyllysine-residue succinyltransferase] S-succinyldihydrolipoyllysine. 2-Oxoglutarate + Thiamin diphosphate <=> 3-Carboxy-1-hydroxypropyl-ThPP + CO2 (R00621, EC 1.2.4.2). Catalysed by 2-oxoglutarate dehydrogenase E1 component: GVI51_G08547 (2888195). Then: 3-Carboxy-1-hydroxypropyl-ThPP + Enzyme N6-(lipoyl)lysine <=> [Dihydrolipoyllysine-residue succinyltransferase] S-succinyldihydrolipoyllysine + Thiamin diphosphate (R03316, EC 1.2.4.2). Catalysed by 2-oxoglutarate dehydrogenase E1 component: GVI51_G08547. Alternatively: 2-Oxoglutarate + Enzyme N6-(lipoyl)lysine <=> [Dihydrolipoyllysine-residue succinyltransferase] S-succinyldihydrolipoyllysine + CO2 (R01700, EC 1.2.4.2). Catalysed by 2-oxoglutarate dehydrogenase E1 component: GVI51_G08547.
5) [Dihydrolipoyllysine-residue succinyltransferase] S-succinyldihydrolipoyllysine => Succinyl-CoA + Enzyme N6-(dihydrolipoyl)lysine. Succinyl-CoA + Enzyme N6-(dihydrolipoyl)lysine <=> CoA + [Dihydrolipoyllysine-residue succinyltransferase] S-succinyldihydrolipoyllysine (R02570, EC 2.3.1.61). Catalysed by 2-oxoglutarate dehydrogenase E2 component (dihydrolipoamide succinyltransferase): GVI51_E01067 (2887559).
6) Enzyme N6-(dihydrolipoyl)lysine <=> Enzyme N6-(lipoyl)lysine. Enzyme N6-(dihydrolipoyl)lysine + NAD+ <=> Enzyme N6-(lipoyl)lysine + NADH + H+ (R07618, EC 1.8.1.4). Catalysed by dihydrolipoyl dehydrogenase: IRC15 (2887935).
7) Succinyl-CoA <=> Succinate. GTP + Succinate + CoA <=> GDP + Orthophosphate + Succinyl-CoA (R00432, EC 6.2.1.4). Catalysed by succinyl-CoA synthetase alpha subunit: GVI51_I06963 (2889188); succinyl-CoA synthetase beta subunit: LSC2 (2887790). Alternatively: ITP + Succinate + CoA <=> IDP + Orthophosphate + Succinyl-CoA (R00727, EC 6.2.1.4). Catalysed by succinyl-CoA synthetase alpha subunit: GVI51_I06963; succinyl-CoA synthetase beta subunit: LSC2.
8) Succinate <=> Fumarate. Quinone + Succinate <=> Hydroquinone + Fumarate (R02164, EC 1.3.5.1). Catalysed by succinate dehydrogenase (ubiquinone) flavoprotein subunit: GVI51_J00737 (2889870); succinate dehydrogenase (ubiquinone) iron-sulfur subunit: GVI51_C03003 (2886893), GVI51_E03575 (2887279); succinate dehydrogenase (ubiquinone) cytochrome b560 subunit: GVI51_D01859 (2887163); succinate dehydrogenase (ubiquinone) membrane anchor subunit: GVI51_F05489 (2887919).
9) Fumarate <=> (S)-Malate. (S)-Malate <=> Fumarate + H2O (R01082, EC 4.2.1.2). Catalysed by fumarate hydratase, class II: GVI51_A00869 (2886317).
10) (S)-Malate <=> Oxaloacetate. (S)-Malate + NAD+ <=> Oxaloacetate + NADH + H+ (R00342, EC 1.1.1.37). Catalysed by malate dehydrogenase: GVI51_E01485 (2887365), MDH1 (2890781), GVI51_L06677 (2890817).

## Pentose phosphate pathway (Pentose phosphate cycle) (module M00004, complete in this genome)
1) beta-D-Glucose 6-phosphate <=> D-Glucono-1,5-lactone 6-phosphate. beta-D-Glucose 6-phosphate + NADP+ <=> D-Glucono-1,5-lactone 6-phosphate + NADPH + H+ (R02736, EC 1.1.1.363, 1.1.1.49). Catalysed by glucose-6-phosphate 1-dehydrogenase: ZWF1 (2889898). Alternatively: beta-D-Glucose 6-phosphate + NAD+ <=> D-Glucono-1,5-lactone 6-phosphate + NADH + H+ (R10907, EC 1.1.1.363). Catalysed by glucose-6-phosphate 1-dehydrogenase: ZWF1.
2) D-Glucono-1,5-lactone 6-phosphate <=> 6-Phospho-D-gluconate. D-Glucono-1,5-lactone 6-phosphate + H2O <=> 6-Phospho-D-gluconate (R02035, EC 3.1.1.31). Catalysed by 6-phosphogluconolactonase: SOL3 (2888985), GVI51_M10857 (2891386), GVI51_M06919 (2891699).
3) 6-Phospho-D-gluconate <=> D-Ribulose 5-phosphate. 6-Phospho-D-gluconate + NADP+ <=> D-Ribulose 5-phosphate + CO2 + NADPH + H+ (R01528, EC 1.1.1.44). Catalysed by 6-phosphogluconate dehydrogenase: GND1 (2891214). Alternatively: 6-Phospho-D-gluconate + NAD+ <=> D-Ribulose 5-phosphate + CO2 + NADH + H+ (R10221, EC 1.1.1.343). Catalysed by 6-phosphogluconate dehydrogenase: GND1.
4) D-Ribulose 5-phosphate <=> D-Xylulose 5-phosphate (R01529, EC 5.1.3.1). Catalysed by ribulose-phosphate 3-epimerase: GVI51_L05335 (2890792).
5) From the product of step 3: D-Ribulose 5-phosphate <=> D-Ribose 5-phosphate. D-Ribose 5-phosphate <=> D-Ribulose 5-phosphate (R01056, EC 5.3.1.6). Catalysed by ribose 5-phosphate isomerase A: GVI51_L03553 (2890542).
6) D-Ribose 5-phosphate + D-Xylulose 5-phosphate <=> Sedoheptulose 7-phosphate + D-Glyceraldehyde 3-phosphate. Sedoheptulose 7-phosphate + D-Glyceraldehyde 3-phosphate <=> D-Ribose 5-phosphate + D-Xylulose 5-phosphate (R01641, EC 2.2.1.1). Catalysed by transketolase: TKL1 (2887198).
7) Sedoheptulose 7-phosphate + D-Glyceraldehyde 3-phosphate <=> D-Erythrose 4-phosphate + D-Fructose 6-phosphate (R08575, EC 2.2.1.2). Catalysed by transaldolase: TAL1 (2886600), GVI51_K04081 (2890049).
8) D-Erythrose 4-phosphate + D-Xylulose 5-phosphate <=> D-Fructose 6-phosphate + D-Glyceraldehyde 3-phosphate. D-Fructose 6-phosphate + D-Glyceraldehyde 3-phosphate <=> D-Erythrose 4-phosphate + D-Xylulose 5-phosphate (R01067, EC 2.2.1.1). Catalysed by transketolase: TKL1.
9) D-Fructose 6-phosphate <=> alpha-D-Glucose 6-phosphate. alpha-D-Glucose 6-phosphate <=> D-Fructose 6-phosphate (R13199, EC 5.3.1.9). Catalysed by glucose-6-phosphate isomerase: PGI1 (2888511).
10) alpha-D-Glucose 6-phosphate <=> beta-D-Glucose 6-phosphate (R02739, EC 5.1.3.15, 5.3.1.9). Catalysed by glucose-6-phosphate 1-epimerase: GVI51_K03113 (2890168); glucose-6-phosphate isomerase: PGI1.

## Valine/isoleucine biosynthesis, pyruvate => valine / 2-oxobutanoate => isoleucine (module M00019, complete in this genome)
1) Pyruvate <=> (S)-2-Acetolactate. (S)-2-Acetolactate + CO2 <=> 2 Pyruvate (R00226, EC 2.2.1.6). Catalysed by acetolactate synthase I/II/III large subunit: GVI51_K03311 (2890176); acetolactate synthase I/III small subunit: GVI51_H03685 (2888632).
2) (S)-2-Acetolactate <=> 3-Hydroxy-3-methyl-2-oxobutanoic acid (R05071, EC 1.1.1.86). Catalysed by ketol-acid reductoisomerase: ILV5 (2886604).
3) 3-Hydroxy-3-methyl-2-oxobutanoic acid => (R)-2,3-Dihydroxy-3-methylbutanoate. (R)-2,3-Dihydroxy-3-methylbutanoate + NADP+ <=> 3-Hydroxy-3-methyl-2-oxobutanoic acid + NADPH + H+ (R04440, EC 1.1.1.86). Catalysed by ketol-acid reductoisomerase: ILV5.
Alternative to steps 2-3: (S)-2-Acetolactate => (R)-2,3-Dihydroxy-3-methylbutanoate. (R)-2,3-Dihydroxy-3-methylbutanoate + NADP+ <=> (S)-2-Acetolactate + NADPH + H+ (R04439, EC 1.1.1.86). Catalysed by ketol-acid reductoisomerase: ILV5.
4) (R)-2,3-Dihydroxy-3-methylbutanoate <=> 3-Methyl-2-oxobutanoic acid. (R)-2,3-Dihydroxy-3-methylbutanoate <=> 3-Methyl-2-oxobutanoic acid + H2O (R04441, EC 4.2.1.9). Catalysed by dihydroxy-acid dehydratase: GVI51_B03927 (2886651).
5) 3-Methyl-2-oxobutanoic acid <=> L-Valine. L-Valine + 2-Oxoglutarate <=> 3-Methyl-2-oxobutanoic acid + L-Glutamate (R01214, EC 2.6.1.42). Catalysed by branched-chain amino acid aminotransferase: BAT1 (2887857), BAT2 (2891150).
6) New starting compound: 2-Oxobutanoate <=> (S)-2-Aceto-2-hydroxybutanoate. Pyruvate + 2-Oxobutanoate <=> (S)-2-Aceto-2-hydroxybutanoate + CO2 (R08648, EC 2.2.1.6). Catalysed by acetolactate synthase I/II/III large subunit: GVI51_K03311; acetolactate synthase I/III small subunit: GVI51_H03685.
7) (S)-2-Aceto-2-hydroxybutanoate <=> (R)-3-Hydroxy-3-methyl-2-oxopentanoate (R05069, EC 1.1.1.86). Catalysed by ketol-acid reductoisomerase: ILV5.
8) (R)-3-Hydroxy-3-methyl-2-oxopentanoate => (R)-2,3-Dihydroxy-3-methylpentanoate. (R)-2,3-Dihydroxy-3-methylpentanoate + NADP+ <=> (R)-3-Hydroxy-3-methyl-2-oxopentanoate + NADPH + H+ (R05068, EC 1.1.1.86). Catalysed by ketol-acid reductoisomerase: ILV5.
9) (R)-2,3-Dihydroxy-3-methylpentanoate <=> (S)-3-Methyl-2-oxopentanoic acid. (R)-2,3-Dihydroxy-3-methylpentanoate <=> (S)-3-Methyl-2-oxopentanoic acid + H2O (R05070, EC 4.2.1.9). Catalysed by dihydroxy-acid dehydratase: GVI51_B03927.
10) (S)-3-Methyl-2-oxopentanoic acid <=> L-Isoleucine. L-Isoleucine + 2-Oxoglutarate <=> (S)-3-Methyl-2-oxopentanoic acid + L-Glutamate (R02199, EC 2.6.1.42). Catalysed by branched-chain amino acid aminotransferase: BAT1, BAT2.

## Histidine biosynthesis, PRPP => histidine (module M00026, complete in this genome)
1) 5-Phospho-alpha-D-ribose 1-diphosphate <=> 1-(5-Phospho-D-ribosyl)-ATP. 1-(5-Phospho-D-ribosyl)-ATP + Diphosphate <=> ATP + 5-Phospho-alpha-D-ribose 1-diphosphate (R01071, EC 2.4.2.17). Catalysed by ATP phosphoribosyltransferase: HIS1 (2890929).
2) 1-(5-Phospho-D-ribosyl)-ATP <=> Phosphoribosyl-AMP. 1-(5-Phospho-D-ribosyl)-ATP + H2O <=> Phosphoribosyl-AMP + Diphosphate (R04035, EC 3.6.1.31). Catalysed by phosphoribosyl-ATP pyrophosphohydrolase / phosphoribosyl-AMP cyclohydrolase / histidinol dehydrogenase: HIS4 (2886505).
3) Phosphoribosyl-AMP <=> 5-(5-Phospho-D-ribosylaminoformimino)-1-(5-phosphoribosyl)-imidazole-4-carboxamide. Phosphoribosyl-AMP + H2O <=> 5-(5-Phospho-D-ribosylaminoformimino)-1-(5-phosphoribosyl)-imidazole-4-carboxamide (R04037, EC 3.5.4.19). Catalysed by phosphoribosyl-ATP pyrophosphohydrolase / phosphoribosyl-AMP cyclohydrolase / histidinol dehydrogenase: HIS4.
4) 5-(5-Phospho-D-ribosylaminoformimino)-1-(5-phosphoribosyl)-imidazole-4-carboxamide <=> N-(5'-Phospho-D-1'-ribulosylformimino)-5-amino-1-(5''-phospho-D-ribosyl)-4-imidazolecarboxamide (R04640, EC 5.3.1.16). Catalysed by phosphoribosylformimino-5-aminoimidazole carboxamide ribotide isomerase: GVI51_J02255 (2889762).
5) N-(5'-Phospho-D-1'-ribulosylformimino)-5-amino-1-(5''-phospho-D-ribosyl)-4-imidazolecarboxamide <=> D-erythro-1-(Imidazol-4-yl)glycerol 3-phosphate. N-(5'-Phospho-D-1'-ribulosylformimino)-5-amino-1-(5''-phospho-D-ribosyl)-4-imidazolecarboxamide + L-Glutamine <=> D-erythro-1-(Imidazol-4-yl)glycerol 3-phosphate + 1-(5'-Phosphoribosyl)-5-amino-4-imidazolecarboxamide + L-Glutamate (R04558, EC 4.3.2.10). Catalysed by imidazole glycerol-phosphate synthase: GVI51_C01353 (2886949).
6) D-erythro-1-(Imidazol-4-yl)glycerol 3-phosphate <=> 3-(Imidazol-4-yl)-2-oxopropyl phosphate. D-erythro-1-(Imidazol-4-yl)glycerol 3-phosphate <=> 3-(Imidazol-4-yl)-2-oxopropyl phosphate + H2O (R03457, EC 4.2.1.19). Catalysed by imidazoleglycerol-phosphate dehydratase: HIS3 (2890838).
7) 3-(Imidazol-4-yl)-2-oxopropyl phosphate <=> L-Histidinol phosphate. L-Histidinol phosphate + 2-Oxoglutarate <=> 3-(Imidazol-4-yl)-2-oxopropyl phosphate + L-Glutamate (R03243, EC 2.6.1.9). Catalysed by histidinol-phosphate aminotransferase: GVI51_C00957 (2886805).
8) L-Histidinol phosphate <=> L-Histidinol. L-Histidinol phosphate + H2O <=> L-Histidinol + Orthophosphate (R03013, EC 3.1.3.15). Catalysed by histidinol-phosphatase (PHP family): GVI51_I08855 (2889018).
9) L-Histidinol <=> L-Histidinal. L-Histidinol + NAD+ <=> L-Histidinal + NADH + H+ (R03012, EC 1.1.1.23). Catalysed by phosphoribosyl-ATP pyrophosphohydrolase / phosphoribosyl-AMP cyclohydrolase / histidinol dehydrogenase: HIS4.
10) L-Histidinal <=> L-Histidine. L-Histidinal + H2O + NAD+ <=> L-Histidine + NADH + H+ (R01163, EC 1.1.1.23). Catalysed by phosphoribosyl-ATP pyrophosphohydrolase / phosphoribosyl-AMP cyclohydrolase / histidinol dehydrogenase: HIS4.

## Lysine biosynthesis, AAA pathway, 2-oxoglutarate => 2-aminoadipate => lysine (module M00030, complete in this genome)
1) 2-Oxoglutarate + Acetyl-CoA <=> (R)-2-Hydroxybutane-1,2,4-tricarboxylate. Acetyl-CoA + H2O + 2-Oxoglutarate <=> (R)-2-Hydroxybutane-1,2,4-tricarboxylate + CoA (R00271, EC 2.3.3.14). Catalysed by homocitrate synthase: GVI51_J06259 (2889536), LYS21 (2889949).
2) (R)-2-Hydroxybutane-1,2,4-tricarboxylate <=> (Z)-But-1-ene-1,2,4-tricarboxylate. (R)-2-Hydroxybutane-1,2,4-tricarboxylate <=> (Z)-But-1-ene-1,2,4-tricarboxylate + H2O (R03444, EC 4.2.1.-). Catalysed by homoaconitase: ACO2 (2887762).
3) (Z)-But-1-ene-1,2,4-tricarboxylate <=> Homoisocitrate. Homoisocitrate <=> (Z)-But-1-ene-1,2,4-tricarboxylate + H2O (R04371, EC 4.2.1.36). Catalysed by homoaconitate hydratase: GVI51_K10813 (2890081).
4) Homoisocitrate <=> 2-Oxoadipate. Homoisocitrate + NAD+ <=> 2-Oxoadipate + CO2 + NADH + H+ (R01934, EC 1.1.1.87). Catalysed by homoisocitrate dehydrogenase: LYS12 (2888168).
5) 2-Oxoadipate <=> L-2-Aminoadipate. L-2-Aminoadipate + 2-Oxoglutarate <=> 2-Oxoadipate + L-Glutamate (R01939, EC 2.6.1.39). Catalysed by aromatic amino acid aminotransferase I / 2-aminoadipate transaminase: ARO8 (2888210).
6) L-2-Aminoadipate <=> L-2-Aminoadipate adenylate. L-2-Aminoadipate + ATP <=> L-2-Aminoadipate adenylate + Diphosphate (R03098, EC 1.2.1.95). Catalysed by L-2-aminoadipate reductase: GVI51_K07667 (2890361).
